Transport reactions in Homo sapiens (part 16 of 22)
Subsystem of Generic genome-scale metabolic model of Homo sapiens (QuantitativeBiology/ai-hackathon-humangem), a genome-scale metabolic model of Homo sapiens. It holds 4018 reactions and 538 genes.

- (7Z)-tetradecenoic acid [lysosome] => (7Z)-tetradecenoic acid [cytosol]. transport of (7Z)-tetradecenoic acid (cytosol to lysosome), no gene assigned.
- (9E)-tetradecenoic acid [lysosome] => (9E)-tetradecenoic acid [cytosol]. transport of (9E)-tetradecenoic acid (cytosol to lysosome), no gene assigned.
- (9Z,12Z,15Z,18Z)-TTA [lysosome] => (9Z,12Z,15Z,18Z)-TTA [cytosol]. transport of (9Z,12Z,15Z,18Z)-TTA (cytosol to lysosome), no gene assigned.
- (9Z,12Z,15Z,18Z,21Z)-TPA [lysosome] => (9Z,12Z,15Z,18Z,21Z)-TPA [cytosol]. transport of (9Z,12Z,15Z,18Z,21Z)-TPA (cytosol to lysosome), no gene assigned.
- 10,13,16,19-docosatetraenoic acid [lysosome] => 10,13,16,19-docosatetraenoic acid [cytosol]. transport of 10,13,16,19-docosatetraenoic acid (cytosol to lysosome), no gene assigned.
- (10Z,13Z,16Z)-docosatrienoic acid [lysosome] => (10Z,13Z,16Z)-docosatrienoic acid [cytosol]. transport of 10,13,16-docosatriynoic acid (cytosol to lysosome), no gene assigned.
- 12,15,18,21-tetracosatetraenoic acid [lysosome] => 12,15,18,21-tetracosatetraenoic acid [cytosol]. transport of 12,15,18,21-tetracosatetraenoic acid (cytosol to lysosome), no gene assigned.
- 13,16,19-docosatrienoic acid [lysosome] => 13,16,19-docosatrienoic acid [cytosol]. transport of 13,16,19-docosatrienoic acid (cytosol to lysosome), no gene assigned.
- 7-palmitoleic acid [lysosome] => 7-palmitoleic acid [cytosol]. transport of 7-palmitoleic acid (cytosol to lysosome), no gene assigned.
- 8,11-eicosadienoic acid [lysosome] => 8,11-eicosadienoic acid [cytosol]. transport of 8,11-eicosadienoic acid (cytosol to lysosome), no gene assigned.
- 9-eicosenoic acid [lysosome] => 9-eicosenoic acid [cytosol]. transport of 9-eicosenoic acid (cytosol to lysosome), no gene assigned.
- 9-heptadecylenic acid [lysosome] => 9-heptadecylenic acid [cytosol]. transport of 9-heptadecylenic acid (cytosol to lysosome), no gene assigned.
- adrenic acid [lysosome] => adrenic acid [cytosol]. transport of adrenic acid (cytosol to lysosome), no gene assigned.
- arachidonate [lysosome] => arachidonate [cytosol]. transport of arachidonate (cytosol to lysosome), no gene assigned.
- behenic acid [lysosome] => behenic acid [cytosol]. transport of behenic acid (cytosol to lysosome), no gene assigned.
- ATP [cytosol] + behenic acid [cytosol] + H2O [cytosol] => ADP [cytosol] + behenic acid [extracellular] + H+ [cytosol] + Pi [cytosol]. transport of behenic acid (cytosol to extracellular), no gene assigned.
- behenic acid [extracellular] => behenic acid [cytosol]. transport of behenic acid (cytosol to extracellular), encoded by SLC27A6 or FABP3 or SLC27A1 or CD36 or SLC27A3 or FABP2 or FABP1 or FABP7 or FABP5 or SLC27A4 or FABP6 or FABP4 or FABP12 or FABP9.
- cerotic acid [lysosome] => cerotic acid [cytosol]. transport of cerotic acid (cytosol to lysosome), no gene assigned.
- ATP [cytosol] + cerotic acid [cytosol] + H2O [cytosol] => ADP [cytosol] + cerotic acid [extracellular] + H+ [cytosol] + Pi [cytosol]. transport of cerotic acid (cytosol to extracellular), encoded by ABCA1.
- cerotic acid [extracellular] => cerotic acid [cytosol]. transport of cerotic acid (cytosol to extracellular), encoded by SLC27A6 or FABP3 or SLC27A1 or CD36 or SLC27A3 or FABP2 or FABP1 or FABP7 or FABP5 or SLC27A4 or FABP6 or FABP4 or FABP12 or FABP9.
- cis-cetoleic acid [lysosome] => cis-cetoleic acid [cytosol]. transport of cis-cetoleic acid (cytosol to lysosome), no gene assigned.
- ATP [cytosol] + cis-cetoleic acid [cytosol] + H2O [cytosol] => ADP [cytosol] + cis-cetoleic acid [extracellular] + H+ [cytosol] + Pi [cytosol]. transport of cis-cetoleic acid (cytosol to extracellular), encoded by ABCA1.
- cis-cetoleic acid [extracellular] => cis-cetoleic acid [cytosol]. transport of cis-cetoleic acid (cytosol to extracellular), encoded by SLC27A6 or FABP3 or SLC27A1 or CD36 or SLC27A3 or FABP2 or FABP1 or FABP7 or FABP5 or SLC27A4 or FABP6 or FABP4 or FABP12 or FABP9.
- cis-erucic acid [lysosome] => cis-erucic acid [cytosol]. transport of cis-erucic acid (cytosol to lysosome), no gene assigned.
- ATP [cytosol] + cis-erucic acid [cytosol] + H2O [cytosol] => ADP [cytosol] + cis-erucic acid [extracellular] + H+ [cytosol] + Pi [cytosol]. transport of cis-erucic acid (cytosol to extracellular), no gene assigned.
- cis-erucic acid [extracellular] => cis-erucic acid [cytosol]. transport of cis-erucic acid (cytosol to extracellular), encoded by SLC27A6 or FABP3 or SLC27A1 or CD36 or SLC27A3 or FABP2 or FABP1 or FABP7 or FABP5 or SLC27A4 or FABP6 or FABP4 or FABP12 or FABP9.
- cis-gondoic acid [lysosome] => cis-gondoic acid [cytosol]. transport of cis-gondoic acid (cytosol to lysosome), no gene assigned.
- ATP [cytosol] + cis-gondoic acid [cytosol] + H2O [cytosol] => ADP [cytosol] + cis-gondoic acid [extracellular] + H+ [cytosol] + Pi [cytosol]. transport of cis-gondoic acid (cytosol to extracellular), no gene assigned.
- cis-gondoic acid [extracellular] => cis-gondoic acid [cytosol]. transport of cis-gondoic acid (cytosol to extracellular), encoded by SLC27A6 or FABP3 or SLC27A1 or CD36 or SLC27A3 or FABP2 or FABP1 or FABP7 or FABP5 or SLC27A4 or FABP6 or FABP4 or FABP12 or FABP9.
- ATP [cytosol] + cis-gondoic acid [extracellular] + H2O [cytosol] => ADP [cytosol] + cis-gondoic acid [cytosol] + H+ [cytosol] + Pi [cytosol]. Transport of 11-Cis-Eicosenoate, Active, encoded by SLC27A5 or SLC27A6 or SLC27A1 or SLC27A2 or SLC27A3 or SLC27A4. PMID 16868315, 17901542, 16357361, 17495600.
- cis-vaccenic acid [lysosome] => cis-vaccenic acid [cytosol]. transport of cis-vaccenic acid (cytosol to lysosome), no gene assigned.
- ATP [cytosol] + cis-vaccenic acid [cytosol] + H2O [cytosol] => ADP [cytosol] + cis-vaccenic acid [extracellular] + H+ [cytosol] + Pi [cytosol]. transport of cis-vaccenic acid (cytosol to extracellular), encoded by ABCA1.
- cis-vaccenic acid [extracellular] => cis-vaccenic acid [cytosol]. transport of cis-vaccenic acid (cytosol to extracellular), encoded by SLC27A6 or FABP3 or SLC27A1 or CD36 or SLC27A3 or FABP2 or FABP1 or FABP7 or FABP5 or SLC27A4 or FABP6 or FABP4 or FABP12 or FABP9.
- DHA [lysosome] => DHA [cytosol]. transport of DHA (cytosol to lysosome), no gene assigned.
- ATP [cytosol] + DHA [cytosol] + H2O [cytosol] => ADP [cytosol] + DHA [extracellular] + H+ [cytosol] + Pi [cytosol]. transport of DHA (cytosol to extracellular), encoded by ABCA1.
- DHA [extracellular] => DHA [cytosol]. transport of DHA (cytosol to extracellular), encoded by SLC27A6 or FABP3 or SLC27A1 or CD36 or SLC27A3 or FABP2 or FABP1 or FABP7 or FABP5 or SLC27A4 or FABP6 or FABP4 or FABP12 or FABP9.
- DHA [extracellular] + Na+ [extracellular] => DHA [cytosol] + Na+ [cytosol]. transport of DHA (cytosol to extracellular) (EC 6.2.1.-), encoded by SLC27A6 or SLC27A1 or SLC27A3 or SLC27A4.
- dihomo-gamma-linolenate [lysosome] => dihomo-gamma-linolenate [cytosol]. transport of dihomo-gamma-linolenate (cytosol to lysosome), no gene assigned.
- DPA [lysosome] => DPA [cytosol]. transport of DPA (cytosol to lysosome), no gene assigned.
- ATP [cytosol] + DPA [cytosol] + H2O [cytosol] => ADP [cytosol] + DPA [extracellular] + H+ [cytosol] + Pi [cytosol]. transport of DPA (cytosol to extracellular), encoded by ABCA1.
- DPA [extracellular] => DPA [cytosol]. transport of DPA (cytosol to extracellular), encoded by SLC27A6 or FABP3 or SLC27A1 or CD36 or SLC27A3 or FABP2 or FABP1 or FABP7 or FABP5 or SLC27A4 or FABP6 or FABP4 or FABP12 or FABP9.
- eicosanoate [lysosome] => eicosanoate [cytosol]. transport of eicosanoate (cytosol to lysosome), no gene assigned.
- ATP [cytosol] + eicosanoate [cytosol] + H2O [cytosol] => ADP [cytosol] + eicosanoate [extracellular] + H+ [cytosol] + Pi [cytosol]. transport of eicosanoate (cytosol to extracellular), no gene assigned.
- eicosanoate [extracellular] => eicosanoate [cytosol]. transport of eicosanoate (cytosol to extracellular), encoded by SLC27A6 or FABP3 or SLC27A1 or CD36 or SLC27A3 or FABP2 or FABP1 or FABP7 or FABP5 or SLC27A4 or FABP6 or FABP4 or FABP12 or FABP9.
- ATP [cytosol] + CoA [cytosol] + eicosanoate [extracellular] => AMP [cytosol] + eicosanoyl-CoA [cytosol] + PPi [cytosol]. Uptake of Arachidate, no gene assigned. PMID 10518211, 20086080, 12856180, 26635907.
- eicosanoyl-CoA [cytosol] <=> eicosanoyl-CoA [peroxisome]. Fatty Acid Intracellular Transport, no gene assigned.
- eicosanoate [extracellular] + Na+ [extracellular] => eicosanoate [cytosol] + Na+ [cytosol]. transport of eicosanoate (cytosol to extracellular) (EC 6.2.1.-), encoded by SLC27A6 or SLC27A1 or SLC27A3 or SLC27A4.
- elaidate [lysosome] => elaidate [cytosol]. transport of elaidate (cytosol to lysosome), no gene assigned.
- ATP [cytosol] + elaidate [cytosol] + H2O [cytosol] => ADP [cytosol] + elaidate [extracellular] + H+ [cytosol] + Pi [cytosol]. transport of elaidate (cytosol to extracellular), no gene assigned. PMID 16858612.
- elaidate [extracellular] => elaidate [cytosol]. transport of elaidate (cytosol to extracellular), encoded by SLC27A6 or FABP3 or SLC27A1 or CD36 or SLC27A3 or FABP2 or FABP1 or FABP7 or FABP5 or SLC27A4 or FABP6 or FABP4 or FABP12 or FABP9. PMID 12856180, 12883891, 11023036, 1554704, 18021224, 4553030, 793184, 8725559, 8781017, 12739169.
- EPA [lysosome] => EPA [cytosol]. transport of EPA (cytosol to lysosome), no gene assigned.
- ATP [cytosol] + EPA [cytosol] + H2O [cytosol] => ADP [cytosol] + EPA [extracellular] + H+ [cytosol] + Pi [cytosol]. transport of EPA (cytosol to extracellular), encoded by ABCA1.
- EPA [extracellular] => EPA [cytosol]. transport of EPA (cytosol to extracellular), encoded by SLC27A6 or FABP3 or SLC27A1 or CD36 or SLC27A3 or FABP2 or FABP1 or FABP7 or FABP5 or SLC27A4 or FABP6 or FABP4 or FABP12 or FABP9.
- EPA [cytosol] <=> EPA [nucleus]. transport of EPA (cytosol to nucleus), no gene assigned.
- EPA [cytosol] <=> EPA [endoplasmic reticulum]. transport of EPA (cytosol to endoplasmic reticulum), no gene assigned.
- EPA [cytosol] <=> EPA [peroxisome]. transport of EPA (cytosol to peroxisome), no gene assigned.
- EPA + H+ + NADPH + O2 => (18R)-HEPE + H2O + NADP+ in the cytosol. prostaglandin-endoperoxide synthase (EPA) (EC 1.14.99.1), encoded by PTGS2 or PTGS1.
- (18R)-HEPE [cytosol] + ATP [cytosol] + H2O [cytosol] => (18R)-HEPE [extracellular] + ADP [cytosol] + H+ [cytosol] + Pi [cytosol]. Transport (ATP-Dependent) into Extracellular Space (EC 7.6.2.2), encoded by ABCC1 or ABCC4. PMID 18353444, 23945567.
- gamma-linolenate [lysosome] => gamma-linolenate [cytosol]. transport of gamma-linolenate (cytosol to lysosome), no gene assigned.
- heneicosanoic acid [lysosome] => heneicosanoic acid [cytosol]. transport of heneicosanoic acid (cytosol to lysosome), no gene assigned.
- ATP [cytosol] + H2O [cytosol] + heneicosanoic acid [cytosol] => ADP [cytosol] + H+ [cytosol] + heneicosanoic acid [extracellular] + Pi [cytosol]. transport of heneicosanoic acid (cytosol to extracellular), no gene assigned.
- heneicosanoic acid [extracellular] => heneicosanoic acid [cytosol]. transport of heneicosanoic acid (cytosol to extracellular), encoded by SLC27A6 or FABP3 or SLC27A1 or CD36 or SLC27A3 or FABP2 or FABP1 or FABP7 or FABP5 or SLC27A4 or FABP6 or FABP4 or FABP12 or FABP9.
- lauric acid [lysosome] => lauric acid [cytosol]. transport of lauric acid (cytosol to lysosome), no gene assigned.
- ATP [cytosol] + H2O [cytosol] + lauric acid [cytosol] => ADP [cytosol] + H+ [cytosol] + lauric acid [extracellular] + Pi [cytosol]. transport of lauric acid (cytosol to extracellular), encoded by NAE1 or AP1G1 or CA5A. PMID 16858612.
- lauric acid [extracellular] => lauric acid [cytosol]. transport of lauric acid (cytosol to extracellular), encoded by SLC27A6 or FABP3 or SLC27A1 or CD36 or SLC27A3 or FABP2 or FABP1 or FABP7 or FABP5 or SLC27A4 or FABP6 or FABP4 or FABP12 or FABP9. PMID 12856180, 12883891, 11023036, 1554704, 18021224, 4553030, 793184, 8725559, 8781017, 12739169.
- lignocerate [lysosome] => lignocerate [cytosol]. transport of lignocerate (cytosol to lysosome), no gene assigned.
- ATP [cytosol] + H2O [cytosol] + lignocerate [cytosol] => ADP [cytosol] + H+ [cytosol] + lignocerate [extracellular] + Pi [cytosol]. transport of lignocerate (cytosol to extracellular), no gene assigned. PMID 16858612.
- lignocerate [extracellular] => lignocerate [cytosol]. transport of lignocerate (cytosol to extracellular), encoded by SLC27A6 or FABP3 or SLC27A1 or CD36 or SLC27A3 or FABP2 or FABP1 or FABP7 or FABP5 or SLC27A4 or FABP6 or FABP4 or FABP12 or FABP9. PMID 12856180, 12883891, 11023036, 1554704, 18021224, 4553030, 793184, 8725559, 8781017, 12739169.
- lignocerate [extracellular] + Na+ [extracellular] => lignocerate [cytosol] + Na+ [cytosol]. transport of lignocerate (cytosol to extracellular) (EC 6.2.1.-), encoded by SLC27A6 or SLC27A3 or SLC27A4.
- ATP [cytosol] + CoA [cytosol] + lignocerate [extracellular] => AMP [cytosol] + PPi [cytosol] + tetracosanoyl-CoA [cytosol]. Lignocerate Transport by FATP, encoded by SLC27A1 or SLC27A2.
- tetracosanoyl-CoA [cytosol] <=> tetracosanoyl-CoA [peroxisome]. transport of tetracosanoyl-CoA (cytosol to peroxisome), encoded by ABCD1.
- ATP [cytosol] + H2O [cytosol] + tetracosanoyl-CoA [cytosol] => ADP [cytosol] + H+ [cytosol] + Pi [cytosol] + tetracosanoyl-CoA [peroxisome]. transport of lignocericyl-CoA from cytosol to peroxisome, encoded by ABCD1 and ABCD2. PMID 17039367, 11248239, 18854420.
- linoleate [lysosome] => linoleate [cytosol]. transport of linoleate (cytosol to lysosome), no gene assigned.
- ATP [cytosol] + H2O [cytosol] + linoleate [cytosol] => ADP [cytosol] + H+ [cytosol] + linoleate [extracellular] + Pi [cytosol]. transport of linoleate (cytosol to extracellular), no gene assigned. PMID 16858612.
- linoleate [extracellular] => linoleate [cytosol]. transport of linoleate (cytosol to extracellular), encoded by SLC27A6 or FABP3 or SLC27A1 or CD36 or SLC27A3 or FABP2 or FABP1 or FABP7 or FABP5 or SLC27A4 or FABP6 or FABP4 or FABP12 or FABP9. PMID 12883891, 12856180, 11023036, 1554704, 18021224, 4553030, 793184, 8725559, 8781017, 12739169.
- ATP [cytosol] + CoA [cytosol] + linoleate [extracellular] => AMP [cytosol] + linoleoyl-CoA [cytosol] + PPi [cytosol]. Uptake of Linoleic Acid, encoded by SLC27A4. PMID 10518211, 20086080, 12856180, 26635907.
- linoleoyl-CoA [cytosol] <=> linoleoyl-CoA [endoplasmic reticulum]. Transport Reaction (EC 2.3.1.15), no gene assigned. PMID 17466261.
- ATP [cytosol] + H2O [cytosol] + linoleoyl-CoA [cytosol] => ADP [cytosol] + H+ [cytosol] + linoleoyl-CoA [peroxisome] + Pi [cytosol]. transport of linoleoyl-CoA (cytosol to peroxisome), encoded by IDH3G or PDZD4 or ABCD1 or PNCK or SRPK3 or BCAP31. PMID 18619829.
- linolenate [lysosome] => linolenate [cytosol]. transport of linolenate (cytosol to lysosome), no gene assigned.
- margaric acid [lysosome] => margaric acid [cytosol]. transport of margaric acid (cytosol to lysosome), no gene assigned.
- ATP [cytosol] + H2O [cytosol] + margaric acid [cytosol] => ADP [cytosol] + H+ [cytosol] + margaric acid [extracellular] + Pi [cytosol]. transport of margaric acid (cytosol to extracellular), no gene assigned.
- margaric acid [extracellular] => margaric acid [cytosol]. transport of margaric acid (cytosol to extracellular), encoded by SLC27A6 or FABP3 or SLC27A1 or CD36 or SLC27A3 or FABP2 or FABP1 or FABP7 or FABP5 or SLC27A4 or FABP6 or FABP4 or FABP12 or FABP9.
- mead acid [lysosome] => mead acid [cytosol]. transport of mead acid (cytosol to lysosome), no gene assigned.
- ATP [cytosol] + H2O [cytosol] + mead acid [cytosol] => ADP [cytosol] + H+ [cytosol] + mead acid [extracellular] + Pi [cytosol]. transport of mead acid (cytosol to extracellular), no gene assigned.
- mead acid [extracellular] => mead acid [cytosol]. transport of mead acid (cytosol to extracellular), encoded by SLC27A6 or FABP3 or SLC27A1 or CD36 or SLC27A3 or FABP2 or FABP1 or FABP7 or FABP5 or SLC27A4 or FABP6 or FABP4 or FABP12 or FABP9.
- myristic acid [lysosome] => myristic acid [cytosol]. transport of myristic acid (cytosol to lysosome), no gene assigned.
- ATP [cytosol] + H2O [cytosol] + myristic acid [cytosol] => ADP [cytosol] + H+ [cytosol] + myristic acid [extracellular] + Pi [cytosol]. transport of myristic acid (cytosol to extracellular), no gene assigned. PMID 16858612.
- myristic acid [extracellular] => myristic acid [cytosol]. transport of myristic acid (cytosol to extracellular), encoded by SLC27A6 or FABP3 or SLC27A1 or CD36 or SLC27A3 or FABP2 or FABP1 or FABP7 or FABP5 or SLC27A4 or FABP6 or FABP4 or FABP12 or FABP9. PMID 12856180, 12883891, 11023036, 1554704, 18021224, 4553030, 793184, 8725559, 8781017, 12739169.
- ATP [cytosol] + CoA [cytosol] + myristic acid [extracellular] => AMP [cytosol] + myristoyl-CoA [cytosol] + PPi [cytosol]. Uptake of Hexadecanoate, no gene assigned. PMID 10518211, 20086080, 12856180, 26635907.
- nervonic acid [lysosome] => nervonic acid [cytosol]. transport of nervonic acid (cytosol to lysosome), no gene assigned.
- ATP [cytosol] + H2O [cytosol] + nervonic acid [cytosol] => ADP [cytosol] + H+ [cytosol] + nervonic acid [extracellular] + Pi [cytosol]. transport of nervonic acid (cytosol to extracellular), no gene assigned.
- nervonic acid [extracellular] => nervonic acid [cytosol]. transport of nervonic acid (cytosol to extracellular), encoded by SLC27A6 or FABP3 or SLC27A1 or CD36 or SLC27A3 or FABP2 or FABP1 or FABP7 or FABP5 or SLC27A4 or FABP6 or FABP4 or FABP12 or FABP9.
- Na+ [extracellular] + nervonic acid [extracellular] => Na+ [cytosol] + nervonic acid [cytosol]. transport of nervonic acid (cytosol to extracellular) (EC 6.2.1.-), encoded by SLC27A6 or SLC27A1 or SLC27A3 or SLC27A4.
- ATP [cytosol] + H2O [cytosol] + nervonic acid [extracellular] => ADP [cytosol] + H+ [cytosol] + nervonic acid [cytosol] + Pi [cytosol]. Transport of 15-Tetracosenoate, Diffusion, encoded by SLC27A5 or SLC27A6 or SLC27A1 or SLC27A2 or SLC27A3 or SLC27A4. PMID 16868315, 17901542, 16357361, 17495600.
- nonadecylic acid [lysosome] => nonadecylic acid [cytosol]. transport of nonadecylic acid (cytosol to lysosome), no gene assigned.
- ATP [cytosol] + H2O [cytosol] + nonadecylic acid [cytosol] => ADP [cytosol] + H+ [cytosol] + nonadecylic acid [extracellular] + Pi [cytosol]. transport of nonadecylic acid (cytosol to extracellular), encoded by ABCA1.
- nonadecylic acid [extracellular] => nonadecylic acid [cytosol]. transport of nonadecylic acid (cytosol to extracellular), encoded by SLC27A6 or FABP3 or SLC27A1 or CD36 or SLC27A3 or FABP2 or FABP1 or FABP7 or FABP5 or SLC27A4 or FABP6 or FABP4 or FABP12 or FABP9.
- oleate [lysosome] => oleate [cytosol]. transport of oleate (cytosol to lysosome), no gene assigned.
- ATP [cytosol] + H2O [cytosol] + oleate [cytosol] => ADP [cytosol] + H+ [cytosol] + oleate [extracellular] + Pi [cytosol]. transport of oleate (cytosol to extracellular), encoded by ABCA1. PMID 16858612.
- oleate [extracellular] => oleate [cytosol]. transport of oleate (cytosol to extracellular), encoded by SLC27A6 or FABP3 or SLC27A1 or CD36 or SLC27A3 or FABP2 or FABP1 or FABP7 or FABP5 or SLC27A4 or FABP6 or FABP4 or FABP12 or FABP9. PMID 12883891, 12856180, 11023036, 1554704, 18021224, 4553030, 793184, 8725559, 8781017, 12739169.
- ATP [cytosol] + CoA [cytosol] + oleate [extracellular] => AMP [cytosol] + oleoyl-CoA [cytosol] + PPi [cytosol]. Uptake of Octadecenoate, encoded by SLC27A4. PMID 10518211, 20086080, 12856180, 26635907.
- oleoyl-CoA [cytosol] <=> oleoyl-CoA [peroxisome]. Fatty Acid Intracellular Transport, no gene assigned.
- oleoyl-CoA [cytosol] <=> oleoyl-CoA [mitochondria]. Postulated Transport Reaction (EC 2.3.1.86), no gene assigned.
- Na+ [extracellular] + oleate [extracellular] => Na+ [cytosol] + oleate [cytosol]. transport of oleate (cytosol to extracellular) (EC 6.2.1.-), encoded by SLC27A6 or SLC27A1 or SLC27A3 or SLC27A4.
- omega-3-arachidonic acid [lysosome] => omega-3-arachidonic acid [cytosol]. transport of omega-3-arachidonic acid (cytosol to lysosome), no gene assigned.
- ATP [cytosol] + H2O [cytosol] + omega-3-arachidonic acid [cytosol] => ADP [cytosol] + H+ [cytosol] + omega-3-arachidonic acid [extracellular] + Pi [cytosol]. transport of omega-3-arachidonic acid (cytosol to extracellular), no gene assigned.
- omega-3-arachidonic acid [extracellular] => omega-3-arachidonic acid [cytosol]. transport of omega-3-arachidonic acid (cytosol to extracellular), encoded by SLC27A6 or FABP3 or SLC27A1 or CD36 or SLC27A3 or FABP2 or FABP1 or FABP7 or FABP5 or SLC27A4 or FABP6 or FABP4 or FABP12 or FABP9.
- palmitate [lysosome] => palmitate [cytosol]. transport of palmitate (cytosol to lysosome), no gene assigned.
- palmitolate [lysosome] => palmitolate [cytosol]. transport of palmitolate (cytosol to lysosome), no gene assigned.
- pentadecylic acid [lysosome] => pentadecylic acid [cytosol]. transport of pentadecylic acid (cytosol to lysosome), no gene assigned.
- ATP [cytosol] + H2O [cytosol] + pentadecylic acid [cytosol] => ADP [cytosol] + H+ [cytosol] + pentadecylic acid [extracellular] + Pi [cytosol]. transport of pentadecylic acid (cytosol to extracellular), no gene assigned.
- pentadecylic acid [extracellular] => pentadecylic acid [cytosol]. transport of pentadecylic acid (cytosol to extracellular), encoded by SLC27A6 or FABP3 or SLC27A1 or CD36 or SLC27A3 or FABP2 or FABP1 or FABP7 or FABP5 or SLC27A4 or FABP6 or FABP4 or FABP12 or FABP9.
- physeteric acid [lysosome] => physeteric acid [cytosol]. transport of physeteric acid (cytosol to lysosome), no gene assigned.
- ATP [cytosol] + H2O [cytosol] + physeteric acid [cytosol] => ADP [cytosol] + H+ [cytosol] + physeteric acid [extracellular] + Pi [cytosol]. transport of physeteric acid (cytosol to extracellular), encoded by ABCA1.
- physeteric acid [extracellular] => physeteric acid [cytosol]. transport of physeteric acid (cytosol to extracellular), encoded by SLC27A6 or FABP3 or SLC27A1 or CD36 or SLC27A3 or FABP2 or FABP1 or FABP7 or FABP5 or SLC27A4 or FABP6 or FABP4 or FABP12 or FABP9.
- stearate [lysosome] => stearate [cytosol]. transport of stearate (cytosol to lysosome), no gene assigned.
- ATP [cytosol] + H2O [cytosol] + stearate [cytosol] => ADP [cytosol] + H+ [cytosol] + Pi [cytosol] + stearate [extracellular]. transport of stearate (cytosol to extracellular), encoded by ABCA1. PMID 16858612.
- stearate [extracellular] => stearate [cytosol]. transport of stearate (cytosol to extracellular), encoded by SLC27A6 or FABP3 or SLC27A1 or CD36 or SLC27A3 or FABP2 or FABP1 or FABP7 or FABP5 or SLC27A4 or FABP6 or FABP4 or FABP12 or FABP9. PMID 12883891, 12856180, 11023036, 1554704, 18021224, 4553030, 793184, 8725559, 8781017, 12739169.
- Na+ [extracellular] + stearate [extracellular] => Na+ [cytosol] + stearate [cytosol]. transport of stearate (cytosol to extracellular) (EC 6.2.1.-), encoded by SLC27A1 or SLC27A3 or SLC27A4.
- ATP [cytosol] + CoA [cytosol] + stearate [extracellular] => AMP [cytosol] + PPi [cytosol] + stearoyl-CoA [cytosol]. Uptake of Octadecanoate (N-C18:0), no gene assigned. PMID 10518211, 20086080, 12856180, 26635907.
- stearoyl-CoA [cytosol] <=> stearoyl-CoA [peroxisome]. Fatty Acid Intracellular Transport (EC 2.4.3.7), no gene assigned.
- ATP [cytosol] + H2O [cytosol] + stearoyl-CoA [cytosol] => ADP [cytosol] + H+ [cytosol] + Pi [cytosol] + stearoyl-CoA [peroxisome]. transport of stearoyl-CoA from cytosol to peroxisomes, encoded by ABCD1. PMID 10856709, 9063439, 11257506.
- stearidonic acid [lysosome] => stearidonic acid [cytosol]. transport of stearidonic acid (cytosol to lysosome), encoded by SLC27A5.
- ATP [cytosol] + H2O [cytosol] + stearidonic acid [cytosol] => ADP [cytosol] + H+ [cytosol] + Pi [cytosol] + stearidonic acid [extracellular]. transport of stearidonic acid (cytosol to extracellular), no gene assigned.
- stearidonic acid [extracellular] => stearidonic acid [cytosol]. transport of stearidonic acid (cytosol to extracellular), encoded by SLC27A6 or FABP3 or SLC27A1 or CD36 or SLC27A3 or FABP2 or FABP1 or FABP7 or FABP5 or SLC27A4 or FABP6 or FABP4 or FABP12 or FABP9.
- tricosanoic acid [lysosome] => tricosanoic acid [cytosol]. transport of tricosanoic acid (cytosol to lysosome), no gene assigned.
- ATP [cytosol] + H2O [cytosol] + tricosanoic acid [cytosol] => ADP [cytosol] + H+ [cytosol] + Pi [cytosol] + tricosanoic acid [extracellular]. transport of tricosanoic acid (cytosol to extracellular), encoded by ABCA1.
- tricosanoic acid [extracellular] => tricosanoic acid [cytosol]. transport of tricosanoic acid (cytosol to extracellular), encoded by SLC27A6 or FABP3 or SLC27A1 or CD36 or SLC27A3 or FABP2 or FABP1 or FABP7 or FABP5 or SLC27A4 or FABP6 or FABP4 or FABP12 or FABP9.
- tridecylic acid [lysosome] => tridecylic acid [cytosol]. transport of tridecylic acid (cytosol to lysosome), no gene assigned.
- ATP [cytosol] + H2O [cytosol] + tridecylic acid [cytosol] => ADP [cytosol] + H+ [cytosol] + Pi [cytosol] + tridecylic acid [extracellular]. transport of tridecylic acid (cytosol to extracellular), encoded by ABCA1.
- tridecylic acid [extracellular] => tridecylic acid [cytosol]. transport of tridecylic acid (cytosol to extracellular), encoded by SLC27A6 or FABP3 or SLC27A1 or CD36 or SLC27A3 or FABP2 or FABP1 or FABP7 or FABP5 or SLC27A4 or FABP6 or FABP4 or FABP12 or FABP9.
- ximenic acid [lysosome] => ximenic acid [cytosol]. transport of ximenic acid (cytosol to lysosome), no gene assigned.
- ATP [cytosol] + H2O [cytosol] + ximenic acid [cytosol] => ADP [cytosol] + H+ [cytosol] + Pi [cytosol] + ximenic acid [extracellular]. transport of ximenic acid (cytosol to extracellular), no gene assigned.
- ximenic acid [extracellular] => ximenic acid [cytosol]. transport of ximenic acid (cytosol to extracellular), encoded by SLC27A6 or FABP3 or SLC27A1 or CD36 or SLC27A3 or FABP2 or FABP1 or FABP7 or FABP5 or SLC27A4 or FABP6 or FABP4 or FABP12 or FABP9.
- 2-phospho-D-glycerate [extracellular] <=> 2-phospho-D-glycerate [cytosol]. Transport of 2-Phospho-D-Glycerate, no gene assigned.
- phosphocholine [extracellular] <=> phosphocholine [cytosol]. Transport of Choline Phosphate, no gene assigned.
- phosphocholine [cytosol] <=> phosphocholine [Golgi apparatus]. transport of phosphocholine (cytosol to Golgi apparatus), no gene assigned.
- phosphocholine [cytosol] <=> phosphocholine [lysosome]. transport of phosphocholine (cytosol to lysosome), no gene assigned.
- phosphocholine [cytosol] <=> phosphocholine [nucleus]. Choline Phosphate Intracellular Transport, no gene assigned.
- L-cystathionine [extracellular] <=> L-cystathionine [cytosol]. Transport of Cystine, no gene assigned.
- L-cystathionine [cytosol] <=> L-cystathionine [mitochondria]. transport of L-cystathionine (cytosol to mitochondria), no gene assigned.
- DHAP [extracellular] <=> DHAP [cytosol]. Transport of Dihydroxyacetone Phosphate, no gene assigned.
- DHAP [cytosol] <=> DHAP [peroxisome]. transport of DHAP (cytosol to peroxisome), encoded by PXMP2. PMID 17045662, 19352492. PXMP2 forms a non-selective pore in the peroxisomal membrane; Pxmp2-/- mice keep part of this permeability (PMID:19352492)
- dimethylglycine [extracellular] <=> dimethylglycine [cytosol]. Transport of Dimethylglycine, no gene assigned.
- dimethylglycine [cytosol] <=> dimethylglycine [mitochondria]. transport of dimethylglycine (cytosol to mitochondria), no gene assigned.
- fumarate [extracellular] <=> fumarate [cytosol]. Transport of Fumarate, no gene assigned.
- fumarate [cytosol] + Pi [mitochondria] => fumarate [mitochondria] + Pi [cytosol]. transport of fumarate (cytosol to mitochondria), encoded by SLC25A10.
- sn-glycerol-3-PC [extracellular] <=> sn-glycerol-3-PC [cytosol]. Transport of Glycerophosphocholine, no gene assigned.
- glucuronate [extracellular] <=> glucuronate [cytosol]. Transport of D-Glucuronate, no gene assigned.
- glucuronate [cytosol] => glucuronate [endoplasmic reticulum]. transport of glucuronate (cytosol to endoplasmic reticulum), no gene assigned.
- glucuronate [cytosol] + H+ [cytosol] <=> glucuronate [lysosome] + H+ [lysosome]. transport of glucuronate (cytosol to lysosome), encoded by SLC17A5.
- xanthine [extracellular] <=> xanthine [cytosol]. Transport of Xanthine, no gene assigned.
- xanthine [cytosol] <=> xanthine [peroxisome]. transport of xanthine (cytosol to peroxisome), encoded by PXMP2. PMID 19352492. PXMP2 forms a non-selective pore in the peroxisomal membrane; Pxmp2-/- mice keep part of this permeability (PMID:19352492)
- xanthosine-5-phosphate [extracellular] <=> xanthosine-5-phosphate [cytosol]. Transport of XMP, no gene assigned.
- xanthosine [extracellular] <=> xanthosine [cytosol]. Transport of Xanthosine, no gene assigned.
- 3-phospho-D-glycerate [extracellular] <=> 3-phospho-D-glycerate [cytosol]. Transport of 3-Phospho-D-Glycerate, no gene assigned.
- 3-phospho-D-glycerate [cytosol] <=> 3-phospho-D-glycerate [mitochondria]. transport of 3-phospho-D-glycerate (cytosol to mitochondria), no gene assigned. PMID 4358819.
- UDP-glucuronate [extracellular] <=> UDP-glucuronate [cytosol]. Transport of UDP-Glucuronate, no gene assigned.
- UDP-glucuronate [cytosol] + UDP-N-acetylglucosamine [cytosol] => 2 H+ [cytosol] + hyaluronan biosynthesis, precursor 1 [extracellular] + 2 UDP [cytosol]. hyaluronan synthase (UDP-glucuronate) (EC 2.4.1.212), encoded by HAS3 or HAS1 or HAS2.
- hyaluronan biosynthesis, precursor 1 [extracellular] + UDP-glucuronate [cytosol] + UDP-N-acetylglucosamine [cytosol] => 2 H+ [cytosol] + hyaluronate [extracellular] + 2 UDP [cytosol]. hyaluronan synthase (hyaluronan biosynthesis, precursor 1) (EC 2.4.1.212), encoded by HAS3 or HAS1 or HAS2.
- hyaluronate [extracellular] => hyaluronate [lysosome]. transport of hyaluronate (extracellular to lysosome), no gene assigned.
- sn-glycerol-3-phosphate [extracellular] <=> sn-glycerol-3-phosphate [cytosol]. Transport of Glycerophosphoric Acid, no gene assigned.
- sn-glycerol-3-phosphate [cytosol] <=> sn-glycerol-3-phosphate [peroxisome]. transport of sn-glycerol-3-phosphate (cytosol to peroxisome), encoded by PXMP2. PMID 17045662, 19352492. PXMP2 forms a non-selective pore in the peroxisomal membrane; Pxmp2-/- mice keep part of this permeability (PMID:19352492)
- Pi [mitochondria] + sn-glycerol-3-phosphate [cytosol] => Pi [cytosol] + sn-glycerol-3-phosphate [mitochondria]. transport of sn-glycerol-3-phosphate (cytosol to mitochondria), no gene assigned. PMID 12811562.
- sn-glycerol-3-phosphate [cytosol] => sn-glycerol-3-phosphate [mitochondria]. transport of sn-glycerol-3-phosphate (cytosol to mitochondria), no gene assigned.
- Glycerol 2-Phosphate <=> sn-glycerol-3-phosphate in the cytosol. Formation of Glycerol-3-Phosphate (EC 3.1.1.4), no gene assigned. PMID 182119, 3829393.
- nicotinate ribonucleotide [extracellular] <=> nicotinate ribonucleotide [cytosol]. Transport of Nicotinate D-Ribonucleotide, no gene assigned.
- nicotinate ribonucleotide [cytosol] <=> nicotinate ribonucleotide [nucleus]. transport of nicotinate ribonucleotide (cytosol to nucleus), no gene assigned.
- orotidine-5-phosphate [extracellular] <=> orotidine-5-phosphate [cytosol]. Transport of Orotidylic Acid, no gene assigned.
- ATP [cytosol] + H2O [cytosol] + heme [cytosol] => ADP [cytosol] + H+ [cytosol] + heme [extracellular] + Pi [cytosol]. Heme Transport by ABCg2, encoded by ABCG2.
- ATP [cytosol] + H2O [cytosol] + taurocholate [extracellular] => ADP [cytosol] + H+ [cytosol] + Pi [cytosol] + taurocholate [cytosol]. Bile Acid Transport by ABCa8, encoded by ABCA8.
- argininosuccinate [cytosol] => argininosuccinate [extracellular]. Transport of L-Arginosuccinic Acid, no gene assigned.
- Na+ [cytosol] + O-propanoylcarnitine [cytosol] => Na+ [extracellular] + O-propanoylcarnitine [extracellular]. Transport of O-Propanoylcarnitine, encoded by SLC22A5.
- O-propanoylcarnitine [cytosol] <=> O-propanoylcarnitine [extracellular]. Transport of O-Propanoylcarnitine, Sodium Symport, no gene assigned.
- azelaic acid [cytosol] <=> azelaic acid [extracellular]. Transport of Azelaic Acid (C08261, Azelate), Extracellular, no gene assigned.
- 3-Methyl-Thio-Propionate [cytosol] => 3-Methyl-Thio-Propionate [extracellular]. Secretion of 3-Methyl-Thio-Propionate (EC 3.1.1.3), no gene assigned. PMID 3899101, 3085650, 1770796, 3689352.
- (9E)-octadecenoylcarnitine [cytosol] + Na+ [cytosol] <=> (9E)-octadecenoylcarnitine [extracellular] + Na+ [extracellular]. Transport of Elaidic Carnitine, Sodium Symport (EC 3.1.1.4), no gene assigned.
- (9E)-octadecenoylcarnitine [cytosol] <=> (9E)-octadecenoylcarnitine [extracellular]. Transport of Elaidic Carnitine by Diffusion, no gene assigned.
- H+ [cytosol] + Phenyllactate [cytosol] <=> H+ [extracellular] + Phenyllactate [extracellular]. Transport of Phenyl Lactate (EC 3.1.1.4), no gene assigned.
- 21-hydroxypregnenolone [cytosol] + ATP [cytosol] + H2O [cytosol] => 21-hydroxypregnenolone [extracellular] + ADP [cytosol] + H+ [cytosol] + Pi [cytosol]. Transport of 21-Hydroxypregnenolone, Active Transport (EC 3.1.1.4), no gene assigned.
- 21-hydroxypregnenolone [cytosol] <=> 21-hydroxypregnenolone [extracellular]. Transport of 21-Hydroxypregnenolone, Diffusion (EC 3.1.1.4), no gene assigned.
- 4-hydroxyphenyllactate [cytosol] + H+ [cytosol] <=> 4-hydroxyphenyllactate [extracellular] + H+ [extracellular]. Transport of 3- (4-Hydroxyphenyl)Lactate (EC 3.1.1.4), no gene assigned.
- 3-(3-Hydroxy-Phenyl)Propionate Hydroxy Derivative Glucuronide [cytosol] <=> 3-(3-Hydroxy-Phenyl)Propionate Hydroxy Derivative Glucuronide [extracellular]. transport of 3-(3-Hydroxy-Phenyl)Propionate Hydroxy... (cytosol to extracellular) (EC 3.1.1.4), no gene assigned. PMID 11375750.
- hydracrylate [cytosol] <=> hydracrylate [extracellular]. Transpot of 3-Hydroxypropionate (EC 3.1.1.4), no gene assigned.
- 3-methoxytyramine [cytosol] <=> 3-methoxytyramine [extracellular]. Transport of 3-Methoxytyramine, Diffusion (EC 3.1.1.4), no gene assigned.
- 3-ureidoisobutyrate [cytosol] <=> 3-ureidoisobutyrate [extracellular]. Transport of 3-Ureidoisobutyrate, Diffusion (EC 3.1.1.4), no gene assigned.
- 4-acetamidobutanoate [extracellular] <=> 4-acetamidobutanoate [cytosol]. Diffusion of 4-Acetamidobutanoate (EC 3.1.1.4), no gene assigned.
- gamma-butyrobetaine [cytosol] + Na+ [cytosol] <=> gamma-butyrobetaine [extracellular] + Na+ [extracellular]. Transport of 4- (Trimethylammonio)Butanoate, Sodium Symport (EC 3.1.1.4), no gene assigned.
- gamma-butyrobetaine [cytosol] + H+ [cytosol] <=> gamma-butyrobetaine [extracellular] + H+ [extracellular]. Transport of 4- (Trimethylammonio)Butanoate, Proton Symport (EC 3.1.1.4), no gene assigned.
- 5,6-Dihydrouracil [cytosol] + Na+ [cytosol] <=> 5,6-Dihydrouracil [extracellular] + Na+ [extracellular]. Transport of 5, 6-Dihydrouracil, Sodium Symport (EC 3.1.1.4), no gene assigned.
- 5,6-Dihydrouracil [cytosol] <=> 5,6-Dihydrouracil [extracellular]. Transport of 5, 6-Dihydrouracil, Diffusion (EC 3.1.1.4), no gene assigned.
- 5(S)-HPETE [cytosol] + ATP [cytosol] + H2O [cytosol] => 5(S)-HPETE [extracellular] + ADP [cytosol] + H+ [cytosol] + Pi [cytosol]. Transport of 5(S)-HPETE, Active Transport (EC 3.1.1.4), no gene assigned. PMID 9831619, 5555776, 23104810.
- 5(S)-HPETE [cytosol] <=> 5(S)-HPETE [extracellular]. Transport of 5(S)-HPETE, Diffusion (EC 3.1.1.4), no gene assigned.
- D-Arabitol [extracellular] <=> D-Arabitol [cytosol]. D-Arabitol Transport via Diffusion (EC 3.1.1.4), no gene assigned.
- H+ [extracellular] + D-Arabitol [extracellular] <=> H+ [cytosol] + D-Arabitol [cytosol]. D-Arabitol Transport in via Proton Symporter (EC 3.1.1.4), no gene assigned.
- N-acetyl-L-glutamate [cytosol] <=> N-acetyl-L-glutamate [extracellular]. Transport of N-Acetyl-L-Glutamate, Diffusion (EC 3.1.1.4), no gene assigned.
- Acetyl-Glycine [mitochondria] <=> Acetyl-Glycine [cytosol]. Intra-Cellular Transport of Acetyl-Glycine (EC 3.1.1.4), no gene assigned. PMID 24816252.
- Acetyl-Glycine [cytosol] <=> Acetyl-Glycine [extracellular]. Extracellular Transport of Acetyl-Glycine (EC 3.1.1.4), no gene assigned. PMID 24816252.
- Acetyl-L-Lysine [mitochondria] <=> Acetyl-L-Lysine [cytosol]. Intracellular Transport of Acetyl-Lysine (EC 3.1.1.4), no gene assigned.
- Acetyl-L-Lysine [cytosol] <=> Acetyl-L-Lysine [extracellular]. Transport of Acetyl-Lysine, Extracellular (EC 3.1.1.4), no gene assigned.
- N-acetylornithine [cytosol] <=> N-acetylornithine [extracellular]. Diffusion of N(2)-Acetyl-L-Ornithine (EC 3.1.1.4), no gene assigned.
- Acetyl-Threonine [mitochondria] <=> Acetyl-Threonine [cytosol]. Intra-Cellular Transport of Acetyl-Threonine (EC 3.1.1.4), no gene assigned. PMID 24816252.
- Acetyl-Threonine [cytosol] <=> Acetyl-Threonine [extracellular]. Extracellular Transport of Acetyl-Threonine (EC 3.1.1.4), no gene assigned. PMID 24816252.